Mus musculus (BaloniLab/iMiceBrain): Glutamate metabolism
Organism: Mus musculus
14 reactions and 15 genes.

1. L-alanine transaminase, EC 2.6.1.2
   2-Oxoglutarate + L-Alanine ⇌ Pyruvate + L-Glutamate  (cytoplasm)
   Genes: Gpt or Gpt2

2. Glutamate Decarboxylase, EC 4.1.1.15
   Proton + L-Glutamate → Carbon Dioxide + 4-Aminobutanoate  (cytoplasm)
   Genes: Gad1 or Gad2

3. Glutamine synthetase, EC 6.3.1.2
   Ammonium + Adenosine Triphosphate + L-Glutamate → Adenosine Diphosphate + Proton + Orthophosphate + L-Glutamine  (cytoplasm)
   Genes: Glul or Lgsn

4. Glutaminase, EC 1.4.1.13, 1.4.7.1, 3.5.1.2, 3.5.1.38, 4.3.3.6, 6.3.4.2, 6.3.5.2, 6.3.5.4, 6.3.5.5
   Water + L-Glutamine → Ammonium + L-Glutamate  (cytoplasm)
   Genes: Gls2

5. Carbamoyl-phosphate synthase (ammonia) (mitochondria, EC 6.3.4.16, 6.3.5.5
   2 Adenosine Triphosphate + Bicarbonate + Ammonium → 2 Proton + 2 Adenosine Diphosphate + Orthophosphate + Carbamoyl Phosphate  (mitochondrion)
   Genes: Cps1

6. Glutaminase (mitochondrial), EC 1.4.1.13, 1.4.7.1, 3.5.1.2, 3.5.1.38, 4.3.3.6, 6.3.4.2, 6.3.5.2, 6.3.5.4, 6.3.5.5
   Water + L-Glutamine → L-Glutamate + Ammonium  (mitochondrion)
   Genes: Gls or Gls2

7. 4-aminobutyrate transaminase, reversible (mitochondrial), EC 2.6.1.19
   2-Oxoglutarate + 4-Aminobutanoate ⇌ L-Glutamate + Succinic Semialdehyde  (mitochondrion)
   Genes: Abat

8. Glutamate dehydrogenase, mitochondria, EC 1.4.1.2, 1.4.1.3, 1.4.1.4
   Water + Nicotinamide Adenine Dinucleotide + L-Glutamate ⇌ Proton + 2-Oxoglutarate + Nicotinamide Adenine Dinucleotide - Reduced + Ammonium  (mitochondrion)
   Genes: Glud1

9. Glutamate dehydrogenase (NADP), mitochondrial, EC 1.4.1.13, 1.4.1.3, 1.4.1.4
   Water + Nicotinamide Adenine Dinucleotide Phosphate + L-Glutamate ⇌ Proton + Nicotinamide Adenine Dinucleotide Phosphate - Reduced + 2-Oxoglutarate + Ammonium  (mitochondrion)
   Genes: Glud1

10. Succinate-semialdehyde:NAD+ oxidoreductase, mitochondria, EC 1.2.1.16, 1.2.1.24
   Water + Nicotinamide Adenine Dinucleotide + Succinic Semialdehyde ⇌ 2 Proton + Nicotinamide Adenine Dinucleotide - Reduced + Succinate  (mitochondrion)
   Genes: Aldh5a1

11. Glutathione oxidoreductase, EC 1.8.1.7
   Proton + Nicotinamide Adenine Dinucleotide Phosphate - Reduced + Glutathione Disulfide (Oxidized Glutathione) → Nicotinamide Adenine Dinucleotide Phosphate + 2 Reduced Glutathione  (cytoplasm)
   Genes: Gsr

12. Glutathione oxidoreductase, EC 1.8.1.7
   Proton + Nicotinamide Adenine Dinucleotide Phosphate - Reduced + Glutathione Disulfide (Oxidized Glutathione) → Nicotinamide Adenine Dinucleotide Phosphate + 2 Reduced Glutathione  (mitochondrion)
   Genes: Gsr

13. 1 pyrroline 5 carboxylate dehydrogenase  mitochondrial, EC 1.2.1.88, 1.5.1.12
   2 Water + Nicotinamide Adenine Dinucleotide + 1-Pyrroline-5-Carboxylate → Proton + Nicotinamide Adenine Dinucleotide - Reduced + L-Glutamate  (mitochondrion)
   Genes: Aldh4a1

14. L-aspartase, EC 4.3.1.1
   L-Aspartate → Ammonium + Fumarate  (cytoplasm)
   Genes: Fh1

Genes: Abat, Gpt, Gpt2, Cps1, Gad1, Gad2, Glud1, Gls, Gls2, Gsr, Aldh4a1, Aldh5a1, Glul, Lgsn, Fh1